One subsystem of 1263004.0 (lanl/friendlyNets), a genome-scale metabolic model of Firmicutes bacterium CAG:137: 11 reactions and 19 genes.
The model file names no subsystems; reactions are grouped by the subsystem or pathway that their identifiers have in BiGG, VMH, KEGG or MetaCyc, so a group may be only a fragment of its pathway.

1. ATP:oxaloacetate carboxy-lyase (transphosphorylating;phosphoenolpyruvate-forming), EC 4.1.1.49
   Oxaloacetate + ATP → CO2 + Phosphoenolpyruvate + ADP  (cytosol)
   Genes: CDB30627.1

2. D-Glyceraldehyde-3-phosphate:NAD+ oxidoreductase(phosphorylating), EC 1.2.1.12, 1.2.1.59
   Glyceraldehyde3-phosphate + NAD + Phosphate ⇌ 1,3-Bisphospho-D-glycerate + NADH + H+  (cytosol)
   Genes: CDB29572.1

3. ATP:3-phospho-D-glycerate 1-phosphotransferase, EC 2.7.2.3
   3-Phosphoglycerate + ATP ⇌ ADP + 1,3-Bisphospho-D-glycerate  (cytosol)
   Genes: CDB30209.1 or CDB30379.1

4. beta-D-Glucose 6-phosphate ketol-isomerase, EC 5.3.1.9
   beta-D-Glucose 6-phosphate ⇌ D-fructose-6-phosphate  (cytosol)
   Genes: CDB29449.1

5. (S)-Lactate:NAD+ oxidoreductase, EC 1.1.1.27
   NAD + L-Lactate ⇌ NADH + Pyruvate + H+  (cytosol)
   Genes: CDB31157.1 or CDB30570.1 or CDB30520.1 or CDB29104.1

6. ATP:pyruvate 2-O-phosphotransferase, EC 2.7.1.40
   ATP + Pyruvate → ADP + Phosphoenolpyruvate + H+  (cytosol)
   Genes: CDB31324.1

7. pyruvate:ferredoxin 2-oxidoreductase (CoA-acetylating), EC 1.2.7.-, 1.2.7.1
   CoA + Pyruvate + 2 Oxidizedferredoxin → CO2 + Acetyl-CoA + H+ + 2 Reducedferredoxin  (cytosol)
   Genes: CDB31268.1 or CDB31271.1 or CDB31269.1

8. D-glyceraldehyde-3-phosphate aldose-ketose-isomerase, EC 5.3.1.1
   Glyceraldehyde3-phosphate ⇌ Glycerone-phosphate  (cytosol)
   Genes: CDB30208.1

9. 2-Phospho-D-glycerate 2,3-phosphomutase, EC 5.4.2.1, 5.4.2.11, 5.4.2.12
   2-Phospho-D-glycerate ⇌ 3-Phosphoglycerate  (cytosol)
   Genes: CDB29532.1

10. Ethanol:NAD+ oxidoreductase, EC 1.1.1.1, 1.1.1.71
   Ethanol + NAD ⇌ NADH + H+ + Acetaldehyde  (cytosol)
   Genes: CDB29734.1 or CDB29757.1 or CDB29729.1

11. D-glucose 1-epimerase, EC 5.1.3.3
   D-Glucose ⇌ beta-D-Glucose  (cytosol)
   Genes: CDB31197.1

Genes: CDB30627.1, CDB31324.1, CDB29572.1, CDB29449.1, CDB31157.1, CDB30570.1, CDB30520.1, CDB29104.1, CDB30208.1, CDB30209.1, CDB30379.1, CDB29532.1, CDB29734.1, CDB29757.1, CDB29729.1, CDB31197.1, CDB31268.1, CDB31271.1, CDB31269.1

Subsystem: Glycolysis / Gluconeogenesis